# Degradation of aromatic compounds - Fibrobacter succinogenes
KEGG pathway fsu01220
Organism: Fibrobacter succinogenes (Prokaryotes > Bacteria > Fibrobacterota > Fibrobacter)
The steps and any description are KEGG's general ones. This genome's genes are matched to them by orthology.
Class: Pathway map

Microorganisms are known to be capable of degrading diverse chemical substances including man-made chemicals in the environment that are mostly aromatic compounds. This diagram illustrates combination patterns of reaction modules for biodegradation of aromatic compounds, consisting of three main types of ring dihydroxylation modules, followed by meta- or ortho-cleavage modules, together with an optional preprocessing module for converting methyl group to carboxyl group on the aromatic ring.

## Reactions
- 4-Hydroxy-2-oxopentanoate => Pyruvate + Acetaldehyde. Acetaldehyde + Pyruvate <=> 4-Hydroxy-2-oxopentanoate (R00750, EC 4.1.3.39). Catalysed by 4-hydroxy 2-oxovalerate aldolase: Fisuc_2032.
- 2-Oxo-2,3-dihydrofuran-5-acetate => 3-Oxoadipate. 2-Oxo-2,3-dihydrofuran-5-acetate + H2O <=> 3-Oxoadipate (R02991, EC 3.1.1.24). Catalysed by 3-oxoadipate enol-lactonase: Fisuc_1824.
- 2-Carboxy-2,5-dihydro-5-oxofuran-2-acetate => 2-Oxo-2,3-dihydrofuran-5-acetate. 2-Carboxy-2,5-dihydro-5-oxofuran-2-acetate <=> 2-Oxo-2,3-dihydrofuran-5-acetate + CO2 (R03470, EC 4.1.1.44). Catalysed by 4-carboxymuconolactone decarboxylase: Fisuc_1694.
- Phenol => 4-Hydroxybenzoate. 4-Hydroxybenzoate <=> Phenol + CO2 (R01238, EC 4.1.1.61). Catalysed by flavin prenyltransferase: Fisuc_1909.
- epsilon-Caprolactone => 6-Hydroxyhexanoic acid. epsilon-Caprolactone + H2O <=> 6-Hydroxyhexanoic acid (R03751, EC 3.1.1.83). Catalysed by epsilon-lactone hydrolase: Fisuc_0025.
- (4R,7R)-4-Isopropenyl-7-methyl-2-oxo-oxepanone => (3R)-6-Hydroxy-3-isopropenyl-heptanoate. (4R,7R)-4-Isopropenyl-7-methyl-2-oxo-oxepanone + H2O <=> (3R)-6-Hydroxy-3-isopropenyl-heptanoate (R06390, EC 3.1.1.83). Catalysed by epsilon-lactone hydrolase: Fisuc_0025.
